A KEGG organism pathway
Organism: Pseudochaenichthys georgianus (South Georgia icefish) (Eukaryotes > Animals > Fishes > other Teleostei)
The steps and any description are KEGG's general ones. This genome's genes are matched to them by orthology.

Reaction sequence 1
1) Glycine => 5-Aminolevulinate. Succinyl-CoA + Glycine <=> 5-Aminolevulinate + CoA + CO2 (R00830, EC 2.3.1.37). Catalysed by 5-aminolevulinate synthase: 117446775, 117446960, alas2 (117449687), 117449808.
2) 5-Aminolevulinate => Porphobilinogen. 2 5-Aminolevulinate <=> Porphobilinogen + 2 H2O (R00036, EC 4.2.1.24). Catalysed by porphobilinogen synthase: alad (117456104).
3) Porphobilinogen => Hydroxymethylbilane. 4 Porphobilinogen + H2O <=> Hydroxymethylbilane + 4 Ammonia (R00084, EC 2.5.1.61). Catalysed by hydroxymethylbilane synthase: 117457322.
4) Hydroxymethylbilane => Uroporphyrinogen III. Hydroxymethylbilane <=> Uroporphyrinogen III + H2O (R03165, EC 4.2.1.75). Catalysed by uroporphyrinogen-III synthase: uros (117464751).
5) Uroporphyrinogen III => Coproporphyrinogen III. Uroporphyrinogen III <=> Coproporphyrinogen III + 4 CO2 (R03197, EC 4.1.1.37). Catalysed by uroporphyrinogen decarboxylase: urod (117462887).
6) Coproporphyrinogen III => Protoporphyrinogen IX. Coproporphyrinogen III + Oxygen <=> Protoporphyrinogen IX + 2 CO2 + 2 H2O (R03220, EC 1.3.3.3). Catalysed by coproporphyrinogen III oxidase: cpox (117445156).
7) Protoporphyrinogen IX => Protoporphyrin. Protoporphyrinogen IX + 3 Oxygen <=> Protoporphyrin + 3 Hydrogen peroxide (R03222, EC 1.3.3.4). Catalysed by protoporphyrinogen/coproporphyrinogen III oxidase: ppox (117461537).
8) Protoporphyrin => Heme. Protoporphyrin + Fe2+ <=> Heme + 2 H+ (R00310, EC 4.98.1.1). Catalysed by protoporphyrin/coproporphyrin ferrochelatase: fech (117456103).

Reaction sequence 2
1) L-Tryptophan => L-Formylkynurenine. L-Tryptophan + Oxygen <=> L-Formylkynurenine (R00678, EC 1.13.11.11, 1.13.11.52). Catalysed by tryptophan 2,3-dioxygenase: tdo2a (117454395); indoleamine 2,3-dioxygenase: ido1 (117452824), 117460173.
2) L-Formylkynurenine => L-Kynurenine. L-Formylkynurenine + H2O <=> Formate + L-Kynurenine (R01959, EC 3.5.1.9). Catalysed by arylformamidase: afmid (117458338).
3) L-Kynurenine => 3-Hydroxy-L-kynurenine. L-Kynurenine + Oxygen + NADPH + H+ <=> 3-Hydroxy-L-kynurenine + NADP+ + H2O (R01960, EC 1.14.13.9). Catalysed by kynurenine 3-monooxygenase: kmo (117459345).
4) 3-Hydroxy-L-kynurenine => 3-Hydroxyanthranilate. 3-Hydroxy-L-kynurenine + H2O <=> 3-Hydroxyanthranilate + L-Alanine (R02668, EC 3.7.1.3). Catalysed by kynureninase: kynu (117459000).
5) 3-Hydroxyanthranilate => 2-Amino-3-carboxymuconate semialdehyde. 3-Hydroxyanthranilate + Oxygen <=> 2-Amino-3-carboxymuconate semialdehyde (R02665, EC 1.13.11.6). Catalysed by 3-hydroxyanthranilate 3,4-dioxygenase: haao (117459367).
6) 2-Amino-3-carboxymuconate semialdehyde => Quinolinate. Quinolinate + H2O <=> 2-Amino-3-carboxymuconate semialdehyde (R04293). Non-enzymatic.
7) Quinolinate => Nicotinate D-ribonucleotide. Nicotinate D-ribonucleotide + Diphosphate + CO2 <=> Quinolinate + 5-Phospho-alpha-D-ribose 1-diphosphate (R03348, EC 2.4.2.19). Catalysed by nicotinate-nucleotide pyrophosphorylase (carboxylating): 117465000.
8) Nicotinate D-ribonucleotide => Deamino-NAD+. ATP + Nicotinate D-ribonucleotide <=> Diphosphate + Deamino-NAD+ (R03005, EC 2.7.7.1, 2.7.7.18). Catalysed by nicotinamide mononucleotide adenylyltransferase: nmnat1 (117449117), nmnat3 (117462902).
9) Deamino-NAD+ => NAD+. ATP + Deamino-NAD+ + L-Glutamine + H2O <=> AMP + Diphosphate + NAD+ + L-Glutamate (R00257, EC 6.3.5.1). Catalysed by NAD+ synthase (glutamine-hydrolysing): nadsyn1 (117443669).

Reaction sequence 3 (genes listed for only part of it)
1) 4-Hydroxybenzoate + all-trans-Polyprenyl diphosphate => 4-Hydroxy-3-polyprenylbenzoate. all-trans-Polyprenyl diphosphate + 4-Hydroxybenzoate <=> 4-Hydroxy-3-polyprenylbenzoate + Diphosphate (R05000, EC 2.5.1.39). Catalysed by 4-hydroxybenzoate polyprenyltransferase: coq2 (117452456).
2) 4-Hydroxy-3-polyprenylbenzoate => 3,4-Dihydroxy-5-polyprenylbenzoate. 4-Hydroxy-3-polyprenylbenzoate + 2 Reduced [2Fe-2S] ferredoxin + Oxygen + 2 H+ <=> 3,4-Dihydroxy-5-polyprenylbenzoate + 2 Oxidized [2Fe-2S] ferredoxin + H2O (R08770, EC 1.14.15.45). Catalysed by 4-hydroxy-3-polyprenylbenzoate 5-hydroxylase / 2-methoxy-6-polyprenylphenol 4-hydroxylase: coq6 (117468005).
3) 3,4-Dihydroxy-5-polyprenylbenzoate => 3-Methoxy-4-hydroxy-5-polyprenylbenzoate. 3,4-Dihydroxy-5-polyprenylbenzoate + S-Adenosyl-L-methionine <=> 3-Methoxy-4-hydroxy-5-polyprenylbenzoate + S-Adenosyl-L-homocysteine (R08771, EC 2.1.1.114). Catalysed by polyprenyldihydroxybenzoate methyltransferase / 3-demethylubiquinol 3-O-methyltransferase: coq3 (117461572).
4) 3-Methoxy-4-hydroxy-5-polyprenylbenzoate => 2-Polyprenyl-6-methoxyphenol. 3-Methoxy-4-hydroxy-5-polyprenylbenzoate <=> 2-Polyprenyl-6-methoxyphenol + CO2 (R08772, EC 4.1.1.130). Catalysed by 4-hydroxy-3-methoxy-5-polyprenylbenzoate decarboxylase: coq4 (117456142).
5) 2-Polyprenyl-6-methoxyphenol => 2-Methoxy-6-all-trans-polyprenyl-1,4-benzoquinol. 2-Polyprenyl-6-methoxyphenol + 2 Reduced [2Fe-2S] ferredoxin + Oxygen + 2 H+ <=> 2-Methoxy-6-all-trans-polyprenyl-1,4-benzoquinol + 2 Oxidized [2Fe-2S] ferredoxin + H2O (R13426, EC 1.14.15.46). Catalysed by 4-hydroxy-3-polyprenylbenzoate 5-hydroxylase / 2-methoxy-6-polyprenylphenol 4-hydroxylase: coq6.
6) 2-Methoxy-6-all-trans-polyprenyl-1,4-benzoquinol => 5-Methoxy-2-methyl-3-(all-trans-polyprenyl)benzene-1,4-diol. S-Adenosyl-L-methionine + 2-Methoxy-6-all-trans-polyprenyl-1,4-benzoquinol <=> S-Adenosyl-L-homocysteine + 5-Methoxy-2-methyl-3-(all-trans-polyprenyl)benzene-1,4-diol (R09737, EC 2.1.1.201). Catalysed by 2-methoxy-6-polyprenyl-1,4-benzoquinol methylase: coq5 (117452422).
7) 5-Methoxy-2-methyl-3-(all-trans-polyprenyl)benzene-1,4-diol => 2-Polyprenyl-3-methyl-6-methoxy-1,4-benzoquinone. Reaction R13456. No gene is listed for this step.
8) 2-Polyprenyl-3-methyl-6-methoxy-1,4-benzoquinone => 2-Polyprenyl-3-methyl-5-hydroxy-6-methoxy-1,4-benzoquinone. 2-Polyprenyl-3-methyl-6-methoxy-1,4-benzoquinone + NADH + Oxygen <=> 2-Polyprenyl-3-methyl-5-hydroxy-6-methoxy-1,4-benzoquinone + NAD+ + H2O (R13408, EC 1.14.13.253). Catalysed by 3-demethoxyubiquinone 3-hydroxylase (NADH): coq7 (117453457).
9) 2-Polyprenyl-3-methyl-5-hydroxy-6-methoxy-1,4-benzoquinone => Ubiquinone. 2-Polyprenyl-3-methyl-5-hydroxy-6-methoxy-1,4-benzoquinone + S-Adenosyl-L-methionine <=> Ubiquinone + S-Adenosyl-L-homocysteine (R08781, EC 2.1.1.64). Catalysed by polyprenyldihydroxybenzoate methyltransferase / 3-demethylubiquinol 3-O-methyltransferase: coq3.

Reaction sequence 4
1) IMP => N6-(1,2-Dicarboxyethyl)-AMP. GTP + IMP + L-Aspartate <=> GDP + Orthophosphate + N6-(1,2-Dicarboxyethyl)-AMP (R01135, EC 6.3.4.4). Catalysed by adenylosuccinate synthase: adss2l (117458720), adss2 (117459941), 117467920, 117468031.
2) N6-(1,2-Dicarboxyethyl)-AMP => AMP. N6-(1,2-Dicarboxyethyl)-AMP <=> Fumarate + AMP (R01083, EC 4.3.2.2). Catalysed by adenylosuccinate lyase: adsl (117451429).
3) AMP => ADP. ATP + AMP <=> 2 ADP (R00127, EC 2.7.4.3). Catalysed by adenylate kinase: 117440314, ak7b (117443412), ak4 (117445171), ak2 (117455092), ak1 (117455842), ak5 (117462611); adenylate kinase: ak6 (117452342); adenylate/nucleoside-diphosphate kinase: ak9 (117439830). Alternatively: Nucleoside triphosphate + AMP <=> NDP + ADP (R00333, EC 2.7.4.10). Catalysed by nucleoside-triphosphate--adenylate kinase: ak3 (117455868).
4) ADP => ATP. ATP + NDP <=> ADP + Nucleoside triphosphate (R00331, EC 2.7.4.6). Catalysed by nucleoside-diphosphate kinase: 117439384, nme6 (117439455), nme7 (117445979), nme3 (117450508), 117450947, nme4 (117451634); adenylate/nucleoside-diphosphate kinase: ak9.

Reaction sequence 5
1) UMP <=> UDP. ATP + UMP <=> ADP + UDP (R00158, EC 2.7.4.14). Catalysed by UMP-CMP kinase: cmpk1 (117462488); UMP-CMP kinase 2, mitochondrial: cmpk2 (117467636).
2) UDP <=> UTP. ATP + UDP <=> ADP + UTP (R00156, EC 2.7.4.6). Catalysed by nucleoside-diphosphate kinase: 117439384, nme6, nme7, nme3, 117450947, nme4; adenylate/nucleoside-diphosphate kinase: ak9.
3) UTP => CTP. ATP + UTP + Ammonia <=> ADP + Orthophosphate + CTP (R00571, EC 6.3.4.2). Catalysed by CTP synthase: ctps1a (117455064), ctps1b (117461153). Alternatively: ATP + UTP + L-Glutamine + H2O <=> ADP + Orthophosphate + CTP + L-Glutamate (R00573, EC 6.3.4.2). Catalysed by CTP synthase: ctps1a, ctps1b.
4) CTP <=> CDP. ATP + CDP <=> ADP + CTP (R00570, EC 2.7.4.6). Catalysed by nucleoside-diphosphate kinase: 117439384, nme6, nme7, nme3, 117450947, nme4; adenylate/nucleoside-diphosphate kinase: ak9.

Reaction sequence 6
1) Tetrahydrofolate => 5,10-Methylenetetrahydrofolate. 5,10-Methylenetetrahydrofolate + Glycine + H2O <=> Tetrahydrofolate + L-Serine (R00945, EC 2.1.2.1). Catalysed by glycine hydroxymethyltransferase: shmt2 (117446588), 117450020, 117451278, shmt1 (117451550).
2) 5,10-Methylenetetrahydrofolate <=> 5,10-Methenyltetrahydrofolate. 5,10-Methylenetetrahydrofolate + NADP+ <=> 5,10-Methenyltetrahydrofolate + NADPH (R01220, EC 1.5.1.5). Catalysed by methylenetetrahydrofolate dehydrogenase (NADP+) / methenyltetrahydrofolate cyclohydrolase / formyltetrahydrofolate synthetase: mthfd1b (117467835). Alternatively: 5,10-Methylenetetrahydrofolate + NAD+ <=> 5,10-Methenyltetrahydrofolate + NADH (R01218, EC 1.5.1.15). Catalysed by methylenetetrahydrofolate dehydrogenase(NAD+) / 5,10-methenyltetrahydrofolate cyclohydrolase: mthfd2 (117452356), mthfd2l (117452436).
3) 5,10-Methenyltetrahydrofolate <=> 10-Formyltetrahydrofolate. 5,10-Methenyltetrahydrofolate + H2O <=> 10-Formyltetrahydrofolate + H+ (R01655, EC 3.5.4.9). Catalysed by methylenetetrahydrofolate dehydrogenase (NADP+) / methenyltetrahydrofolate cyclohydrolase / formyltetrahydrofolate synthetase: mthfd1b; methylenetetrahydrofolate dehydrogenase(NAD+) / 5,10-methenyltetrahydrofolate cyclohydrolase: mthfd2, mthfd2l.
4) 10-Formyltetrahydrofolate => Tetrahydrofolate. Tetrahydrofolate + Formate + ATP <=> ADP + Orthophosphate + 10-Formyltetrahydrofolate (R00943, EC 6.3.4.3). Catalysed by methylenetetrahydrofolate dehydrogenase (NADP+) / methenyltetrahydrofolate cyclohydrolase / formyltetrahydrofolate synthetase: mthfd1b; monofunctional C1-tetrahydrofolate synthase, mitochondrial: mthfd1l (117439909).

Reaction sequence 7
1) Pantothenate => D-4'-Phosphopantothenate. ATP + Pantothenate <=> ADP + D-4'-Phosphopantothenate (R03018, EC 2.7.1.33). Catalysed by type II pantothenate kinase: pank1a (117460034), pank2 (117467608).
2) D-4'-Phosphopantothenate => (R)-4'-Phosphopantothenoyl-L-cysteine. ATP + D-4'-Phosphopantothenate + L-Cysteine <=> AMP + Diphosphate + (R)-4'-Phosphopantothenoyl-L-cysteine (R04230, EC 6.3.2.51). Catalysed by phosphopantothenate---cysteine ligase (ATP): ppcs (117446847).
3) (R)-4'-Phosphopantothenoyl-L-cysteine => Pantetheine 4'-phosphate. (R)-4'-Phosphopantothenoyl-L-cysteine <=> Pantetheine 4'-phosphate + CO2 (R03269, EC 4.1.1.36). Catalysed by phosphopantothenoylcysteine decarboxylase: ppcdc (117447725).
4) Pantetheine 4'-phosphate => Dephospho-CoA. ATP + Pantetheine 4'-phosphate <=> Diphosphate + Dephospho-CoA (R03035, EC 2.7.7.3). Catalysed by phosphopantetheine adenylyltransferase / dephospho-CoA kinase: coasy (117464857).
5) Dephospho-CoA => CoA. ATP + Dephospho-CoA <=> ADP + CoA (R00130, EC 2.7.1.24). Catalysed by dephospho-CoA kinase: dcakd (117464887); phosphopantetheine adenylyltransferase / dephospho-CoA kinase: coasy.

Reaction sequence 8
1) L-Glutamate => gamma-L-Glutamyl-L-cysteine. ATP + L-Glutamate + L-Cysteine <=> ADP + Orthophosphate + gamma-L-Glutamyl-L-cysteine (R00894, EC 6.3.2.2). Catalysed by glutamate---cysteine ligase catalytic subunit: gclc (117459468); glutamate---cysteine ligase regulatory subunit: gclm (117440936).
2) gamma-L-Glutamyl-L-cysteine => Glutathione. ATP + gamma-L-Glutamyl-L-cysteine + Glycine <=> ADP + Orthophosphate + Glutathione (R00497, EC 6.3.2.3). Catalysed by glutathione synthase: gss (117448846).

Reaction sequence 9
1) L-Glutamine => Carbamoyl phosphate. 2 ATP + L-Glutamine + HCO3- + H2O <=> 2 ADP + Orthophosphate + L-Glutamate + Carbamoyl phosphate (R00575, EC 6.3.5.5). Catalysed by carbamoyl-phosphate synthase / aspartate carbamoyltransferase / dihydroorotase: cad (117439889).
2) Carbamoyl phosphate => N-Carbamoyl-L-aspartate. Carbamoyl phosphate + L-Aspartate <=> Orthophosphate + N-Carbamoyl-L-aspartate (R01397, EC 2.1.3.2). Catalysed by carbamoyl-phosphate synthase / aspartate carbamoyltransferase / dihydroorotase: cad.
3) N-Carbamoyl-L-aspartate => (S)-Dihydroorotate. (S)-Dihydroorotate + H2O <=> N-Carbamoyl-L-aspartate (R01993, EC 3.5.2.3). Catalysed by carbamoyl-phosphate synthase / aspartate carbamoyltransferase / dihydroorotase: cad.
4) (S)-Dihydroorotate => Orotate. (S)-Dihydroorotate + Quinone <=> Orotate + Hydroquinone (R01868, EC 1.3.5.2). Catalysed by dihydroorotate dehydrogenase: dhodh (117439131).
5) Orotate + 5-Phospho-alpha-D-ribose 1-diphosphate => Orotidine 5'-phosphate. Orotidine 5'-phosphate + Diphosphate <=> Orotate + 5-Phospho-alpha-D-ribose 1-diphosphate (R01870, EC 2.4.2.10). Catalysed by uridine monophosphate synthetase: umps (117466843).
6) Orotidine 5'-phosphate => UMP. Orotidine 5'-phosphate <=> UMP + CO2 (R00965, EC 4.1.1.23). Catalysed by uridine monophosphate synthetase: umps.

Reaction sequence 10 (genes listed for only part of it)
1) L-Glutamyl-tRNA(Glu) => (S)-4-Amino-5-oxopentanoate. Reaction R04109. No gene is listed for this step.
2) (S)-4-Amino-5-oxopentanoate => 5-Aminolevulinate. Reaction R02272. No gene is listed for this step.
3) 5-Aminolevulinate => Porphobilinogen. Reaction R00036 (alad), as in step 2 of reaction sequence 1.
4) Porphobilinogen => Hydroxymethylbilane. Reaction R00084 (117457322), as in step 3 of reaction sequence 1.
5) Hydroxymethylbilane => Uroporphyrinogen III. Reaction R03165 (uros), as in step 4 of reaction sequence 1.
6) Uroporphyrinogen III => Coproporphyrinogen III. Reaction R03197 (urod), as in step 5 of reaction sequence 1.
7) Coproporphyrinogen III => Coproporphyrin III. Coproporphyrinogen III + 3 Oxygen <=> Coproporphyrin III + 3 Hydrogen peroxide (R04178, EC 1.3.3.15). Catalysed by protoporphyrinogen/coproporphyrinogen III oxidase: ppox.
8) Coproporphyrin III => Fe-coproporphyrin III. Fe-coproporphyrin III + 2 H+ <=> Coproporphyrin III + Fe2+ (R11329, EC 4.99.1.9). Catalysed by protoporphyrin/coproporphyrin ferrochelatase: fech.
9) Fe-coproporphyrin III => Heme. Reaction R11522. No gene is listed for this step.

Reaction sequence 11 (genes listed for only part of it)
1) D-Glucose 1-phosphate => UDP-glucose. UTP + D-Glucose 1-phosphate <=> Diphosphate + UDP-glucose (R00289, EC 2.7.7.9). Catalysed by UTP--glucose-1-phosphate uridylyltransferase: 117443211, ugp2b (117459674).
2) UDP-glucose => UDP-glucuronate. UDP-glucose + H2O + 2 NAD+ <=> UDP-glucuronate + 2 NADH + 2 H+ (R00286, EC 1.1.1.22). Catalysed by UDPglucose 6-dehydrogenase: ugdh (117445209).
3) UDP-glucuronate => beta-D-Glucuronoside. UDP-glucuronate + ROH <=> UDP + beta-D-Glucuronoside (R01383, EC 2.4.1.17). Catalysed by glucuronosyltransferase: 117442712, 117443179, 117451950, 117452188, 117452582, ugt5d1 (117458514), ugt5g1 (117463754), 117464527, 117466761.
4) beta-D-Glucuronoside => D-Glucuronate. H2O + beta-D-Glucuronoside <=> D-Glucuronate + Alcohol (R01478, EC 3.2.1.31). Catalysed by beta-glucuronidase: gusb (117458548).
5) D-Glucuronate => L-Gulonate. L-Gulonate + NADP+ <=> D-Glucuronate + NADPH + H+ (R01481, EC 1.1.1.2). Catalysed by alcohol dehydrogenase (NADP+): akr1a1b (117445580), akr1a1a (117451955).
6) L-Gulonate => L-Gulono-1,4-lactone. Reaction R02933. No gene is listed for this step.
7) L-Gulono-1,4-lactone => Ascorbate. Reaction R03184 then R00647 or R10053. No gene is listed for this step.

Reaction sequence 12 (genes listed for only part of it)
1) L-Aspartate => Iminoaspartate. L-Aspartate + NAD+ <=> Iminoaspartate + NADH + H+ (R07410, EC 1.4.1.21). Catalysed by aspartate dehydrogenase: aspdh (117451054). Alternatively: L-Aspartate + NADP+ <=> Iminoaspartate + NADPH + H+ (R07407, EC 1.4.1.21). Catalysed by aspartate dehydrogenase: aspdh.
2) Iminoaspartate => Quinolinate. Reaction R04292. No gene is listed for this step.
3) Quinolinate => Nicotinate D-ribonucleotide. Reaction R03348 (117465000), as in step 7 of reaction sequence 2.
4) Nicotinate D-ribonucleotide => Deamino-NAD+. Reaction R03005 (nmnat1, nmnat3), as in step 8 of reaction sequence 2.
5) Deamino-NAD+ => NAD+. Reaction R00257 (nadsyn1), as in step 9 of reaction sequence 2.

Reaction sequence 13 (genes listed for only part of it)
1) GTP => (8S)-3',8-Cyclo-7,8-dihydroguanosine 5'-triphosphate. GTP + S-Adenosyl-L-methionine + Reduced acceptor <=> (8S)-3',8-Cyclo-7,8-dihydroguanosine 5'-triphosphate + 5'-Deoxyadenosine + L-Methionine + Acceptor (R09394, EC 4.1.99.22). Catalysed by GTP 3',8-cyclase / cyclic pyranopterin monophosphate synthase: mocs1 (117467565).
2) (8S)-3',8-Cyclo-7,8-dihydroguanosine 5'-triphosphate => Precursor Z. (8S)-3',8-Cyclo-7,8-dihydroguanosine 5'-triphosphate + H2O <=> Precursor Z + Diphosphate (R11372, EC 4.6.1.17). Catalysed by GTP 3',8-cyclase / cyclic pyranopterin monophosphate synthase: mocs1.
3) Precursor Z => Molybdopterin. Reaction R09395. No gene is listed for this step.
4) Molybdopterin => Adenylated molybdopterin. ATP + Molybdopterin <=> Diphosphate + Adenylated molybdopterin (R09726, EC 2.7.7.75). Catalysed by gephyrin: gphnb (117440089), gphna (117467904).
5) Adenylated molybdopterin => Molybdoenzyme molybdenum cofactor. Adenylated molybdopterin + Molybdate <=> Molybdoenzyme molybdenum cofactor + AMP + H2O (R09735, EC 2.10.1.1). Catalysed by gephyrin: gphnb, gphna.

Reaction sequence 14 (genes listed for only part of it)
1) Octanoyl-[acp] => [Lipoyl-carrier protein E2]-N6-octanoyl-L-lysine. Octanoyl-[acp] + Lipoyl-carrier protein E2 <=> [Lipoyl-carrier protein E2]-N6-octanoyl-L-lysine + Acyl-carrier protein (R12427, EC 2.3.1.181). Catalysed by lipoyltransferase 1: lipt1 (117441705).
2) [Lipoyl-carrier protein E2]-N6-octanoyl-L-lysine => Enzyme N6-(dihydrolipoyl)lysine. [Lipoyl-carrier protein E2]-N6-octanoyl-L-lysine + [Fe-S] cluster scaffold protein carrying a [4Fe-4S]2+ cluster + 2 S-Adenosyl-L-methionine + 2 Reduced [2Fe-2S] ferredoxin + 8 H+ <=> Enzyme N6-(dihydrolipoyl)lysine + [Fe-S] cluster scaffold protein + 2 Hydrogen sulfide + 4 Fe2+ + 2 L-Methionine + 2 5'-Deoxyadenosine + 2 Oxidized [2Fe-2S] ferredoxin (R12423, EC 2.8.1.8). Catalysed by lipoyl synthase: lias (117445215).
3) From the substrate of step 1: Octanoyl-[acp] => [Glycine cleavage system H]-N6-octanoyl-L-lysine. Reaction R12428. No gene is listed for this step.
4) [Glycine cleavage system H]-N6-octanoyl-L-lysine => Dihydrolipoylprotein. [Glycine cleavage system H]-N6-octanoyl-L-lysine + [Fe-S] cluster scaffold protein carrying a [4Fe-4S]2+ cluster + 2 S-Adenosyl-L-methionine + 2 Reduced [2Fe-2S] ferredoxin + 8 H+ <=> Dihydrolipoylprotein + [Fe-S] cluster scaffold protein + 2 Hydrogen sulfide + 4 Fe2+ + 2 L-Methionine + 2 5'-Deoxyadenosine + 2 Oxidized [2Fe-2S] ferredoxin (R12424, EC 2.8.1.8). Catalysed by lipoyl synthase: lias.

Further reactions
* L-Glutamate => L-Glutamyl-tRNA(Glu). tRNA(Glu) + L-Glutamate + ATP <=> L-Glutamyl-tRNA(Glu) + Diphosphate + AMP (R05578, EC 6.1.1.17). Catalysed by glutamyl-tRNA synthetase: ears2 (117449790); bifunctional glutamyl/prolyl-tRNA synthetase: eprs1 (117462980).
* Malonyl-[acp] methyl ester => 3-Ketoglutaryl-[acp] methyl ester. Malonyl-[acp] methyl ester + Malonyl-[acyl-carrier protein] <=> 3-Ketoglutaryl-[acp] methyl ester + CO2 + Acyl-carrier protein (R10115, EC 2.3.1.179). Catalysed by 3-oxoacyl-[acyl-carrier-protein] synthase II: oxsm (117440684).
* Glutaryl-[acp] methyl ester => 3-Ketopimeloyl-[acp] methyl ester. Glutaryl-[acp] methyl ester + Malonyl-[acyl-carrier protein] <=> 3-Ketopimeloyl-[acp] methyl ester + CO2 + Acyl-carrier protein (R10119, EC 2.3.1.179). Catalysed by 3-oxoacyl-[acyl-carrier-protein] synthase II: oxsm.
* Riboflavin => FMN. ATP + Riboflavin <=> ADP + FMN (R00549, EC 2.7.1.26). Catalysed by riboflavin kinase: rfk (117452521).
* FMN => FAD. ATP + FMN <=> Diphosphate + FAD (R00161, EC 2.7.7.2). Catalysed by FAD synthetase: flad1 (117460227).
* 5-Methoxy-2-methyl-3-(all-trans-polyprenyl)benzene-1,4-diol => 3-Demethylubiquinol. 5-Methoxy-2-methyl-3-(all-trans-polyprenyl)benzene-1,4-diol + Reduced acceptor + Oxygen <=> 3-Demethylubiquinol + Acceptor + H2O (R12067, EC 1.14.99.60). Catalysed by 3-demethoxyubiquinol 3-hydroxylase: coq7.
* Cob(II)yrinate a,c diamide => Adenosyl cobyrinate a,c diamide. 2 ATP + 2 Cob(II)yrinate a,c diamide + [Reduced NADPH---hemoprotein reductase] <=> 2 Triphosphate + 2 Adenosyl cobyrinate a,c diamide + [Oxidized NADPH---hemoprotein reductase] (R12184, EC 2.5.1.17). Catalysed by cob(I)alamin adenosyltransferase: mmab (117452831).
* D-Fructose 6-phosphate => D-Mannose 6-phosphate. D-Mannose 6-phosphate <=> D-Fructose 6-phosphate (R00772, EC 5.3.1.8). Catalysed by mannose-6-phosphate isomerase: mpi (117448080).
* D-Mannose 6-phosphate <=> D-Mannose 1-phosphate (R01818, EC 5.4.2.8). Catalysed by phosphomannomutase: 117451380, pmm2 (117455351).
* D-Mannose 1-phosphate => GDP-mannose. GTP + D-Mannose 1-phosphate <=> Diphosphate + GDP-mannose (R00885, EC 2.7.7.13). Catalysed by mannose-1-phosphate guanylyltransferase: gmppb (117447193), gmppaa (117466666).
* Dihydrofolate <=> Tetrahydrofolate. Tetrahydrofolate + NAD+ <=> Dihydrofolate + NADH + H+ (R00936, EC 1.5.1.3). Catalysed by dihydrofolate reductase: dhfr (117452701).
* Dihydrofolate <=> Tetrahydrofolate. Tetrahydrofolate + NADP+ <=> Dihydrofolate + NADPH + H+ (R00939, EC 1.5.1.3). Catalysed by dihydrofolate reductase: dhfr.
* 2-Oxo-3-hydroxy-4-phosphobutanoate <=> O-Phospho-4-hydroxy-L-threonine. O-Phospho-4-hydroxy-L-threonine + 2-Oxoglutarate <=> 2-Oxo-3-hydroxy-4-phosphobutanoate + L-Glutamate (R05085, EC 2.6.1.52). Catalysed by phosphoserine aminotransferase: psat1 (117453078).
* Pyridoxine phosphate => Pyridoxal phosphate. Pyridoxine phosphate + Oxygen <=> Hydrogen peroxide + Pyridoxal phosphate (R00278, EC 1.4.3.5). Catalysed by pyridoxamine 5'-phosphate oxidase: pnpo (117465249).
* Thiamin monophosphate => Thiamine. Thiamin monophosphate + H2O <=> Thiamine + Orthophosphate (R02135, EC 3.1.3.1). Catalysed by alkaline phosphatase: 117445694, alpi.1 (117445706), alpl (117446914).
* Thiamine => Thiamin diphosphate. ATP + Thiamine <=> AMP + Thiamin diphosphate (R00619, EC 2.7.6.2). Catalysed by thiamine pyrophosphokinase: tpk1 (117466022).
* L-Valine <=> 3-Methyl-2-oxobutanoic acid. L-Valine + 2-Oxoglutarate <=> 3-Methyl-2-oxobutanoic acid + L-Glutamate (R01214, EC 2.6.1.42). Catalysed by branched-chain amino acid aminotransferase: bcat2 (117450513).
* 3-Aminopropanal => beta-Alanine. 3-Aminopropanal + NAD+ + H2O <=> beta-Alanine + NADH + H+ (R00904, EC 1.2.1.3). Catalysed by aldehyde dehydrogenase (NAD+): aldh16a1 (117440626), 117456943, 117457113, aldh3a2b (117459087), 117460601.
* Dihydrolipoylprotein => Enzyme N6-(dihydrolipoyl)lysine. Dihydrolipoylprotein + Lipoyl-carrier protein E2 <=> Glycine cleavage system H + Enzyme N6-(dihydrolipoyl)lysine (R12432, EC 2.3.1.204). Catalysed by lipoyltransferase 1: lipt1.
* 7,8-Dihydroneopterin 3'-triphosphate => 7,8-Dihydroneopterin. 7,8-Dihydroneopterin 3'-triphosphate + 3 H2O <=> 7,8-Dihydroneopterin + 3 Orthophosphate (R04620, EC 3.1.3.1). Catalysed by alkaline phosphatase: 117445694, alpi.1, alpl.
* Phylloquinol => Vitamin K1 epoxide. Gla protein + Vitamin K1 epoxide + H2O <=> Gla protein precursor + Phylloquinol + CO2 + Oxygen (R05144, EC 4.1.1.90). Catalysed by vitamin K-dependent gamma-carboxylase: ggcx (117456244).
* Vitamin K1 epoxide => Phylloquinone. Phylloquinone + Oxidized dithiothreitol + H2O <=> Vitamin K1 epoxide + Dithiothreitol (R03511, EC 1.17.4.4). Catalysed by vitamin-K-epoxide reductase (warfarin-sensitive): vkorc1l1 (117458239), vkorc1 (117464884).
* Heme => Heme O. Heme + H2O + trans,trans-Farnesyl diphosphate <=> Heme O + Diphosphate (R07411, EC 2.5.1.141). Catalysed by heme o synthase: cox10 (117465091).
* Heme O => Heme A. Heme O + H2O + 2 Acceptor <=> Heme A + 2 Reduced acceptor (R07412, EC 1.17.99.9). Catalysed by heme a synthase: cox15 (117459540).
* GTP => 7,8-Dihydroneopterin 3'-triphosphate. GTP + H2O <=> 7,8-Dihydroneopterin 3'-triphosphate + Formate (R00424, EC 3.5.4.16). Catalysed by GTP cyclohydrolase IA: 117445577, 117445879, gch1 (117466179).
* 7,8-Dihydroneopterin 3'-triphosphate => 6-Pyruvoyltetrahydropterin. 7,8-Dihydroneopterin 3'-triphosphate <=> 6-Pyruvoyltetrahydropterin + Triphosphate (R04286, EC 4.2.3.12). Catalysed by 6-pyruvoyltetrahydropterin/6-carboxytetrahydropterin synthase: pts (117464654).
* 6-Pyruvoyltetrahydropterin => Tetrahydrobiopterin. Tetrahydrobiopterin + 2 NADP+ <=> 6-Pyruvoyltetrahydropterin + 2 NADPH + 2 H+ (R08208, EC 1.1.1.153). Catalysed by sepiapterin reductase: 117443957, sprb (117453122).
* Menaquinol => 2,3-Epoxymenaquinone. 2,3-Epoxymenaquinone + Gla protein + H2O <=> Menaquinol + Gla protein precursor + CO2 + Oxygen (R09991, EC 4.1.1.90). Catalysed by vitamin K-dependent gamma-carboxylase: ggcx.
* 2,3-Epoxymenaquinone => Menaquinone. 2,3-Epoxymenaquinone + Dithiothreitol <=> Menaquinone + Oxidized dithiothreitol + H2O (R09992, EC 1.17.4.4). Catalysed by vitamin-K-epoxide reductase (warfarin-sensitive): vkorc1l1, vkorc1.
* NAD+ => NADP+. ATP + NAD+ <=> ADP + NADP+ (R00104, EC 2.7.1.23). Catalysed by NAD+ kinase: nadk2 (117444332), nadka (117449249), nadkb (117462829).
* Dihydrofolate <=> Folate. Dihydrofolate + NAD+ <=> Folate + NADH + H+ (R02235, EC 1.5.1.3). Catalysed by dihydrofolate reductase: dhfr.
* Folate => Tetrahydrofolate. Tetrahydrofolate + 2 NAD+ <=> Folate + 2 NADH + 2 H+ (R00937, EC 1.5.1.3). Catalysed by dihydrofolate reductase: dhfr.
* Folate => Tetrahydrofolate. Tetrahydrofolate + 2 NADP+ <=> Folate + 2 NADPH + 2 H+ (R00940, EC 1.5.1.3). Catalysed by dihydrofolate reductase: dhfr.
* Dihydrofolate <=> Folate. Dihydrofolate + NADP+ <=> Folate + NADPH + H+ (R02236, EC 1.5.1.3). Catalysed by dihydrofolate reductase: dhfr.
* Enzyme N6-(dihydrolipoyl)lysine <=> Enzyme N6-(lipoyl)lysine. Enzyme N6-(dihydrolipoyl)lysine + NAD+ <=> Enzyme N6-(lipoyl)lysine + NADH + H+ (R07618, EC 1.8.1.4). Catalysed by dihydrolipoyl dehydrogenase: dldh (117443446).
* beta-Carotene => Retinal. beta-Carotene + Oxygen <=> 2 Retinal (R00032, EC 1.13.11.63). Catalysed by beta-carotene 15,15'-dioxygenase: 117465922.
* Pyridoxal <=> Pyridoxal phosphate. Pyridoxal phosphate + H2O <=> Pyridoxal + Orthophosphate (R00173, EC 3.1.3.74). Catalysed by pyridoxal phosphatase: pdxp (117452089); pyridoxal phosphate phosphatase PHOSPHO2: phospho2 (117462497).
* Pyridoxal <=> Pyridoxal phosphate. ATP + Pyridoxal <=> ADP + Pyridoxal phosphate (R00174, EC 2.7.1.35). Catalysed by pyridoxine kinase: 117441873, 117466880.
* L-Methionine => S-Adenosyl-L-methionine. Orthophosphate + Diphosphate + S-Adenosyl-L-methionine <=> ATP + L-Methionine + H2O (R00177, EC 2.5.1.6). Catalysed by S-adenosylmethionine synthetase: mat2ab (117452919), mat2al (117455965), mat2aa (117456017), mat1a (117459296), 117464348.
* Nicotinate => Nicotinate D-ribonucleotide. Nicotinate D-ribonucleotide + Diphosphate + ADP + Orthophosphate <=> Nicotinate + 5-Phospho-alpha-D-ribose 1-diphosphate + ATP + H2O + H+ (R01724, EC 6.3.4.21). Catalysed by nicotinate phosphoribosyltransferase: naprt (117445234).
* Cob(I)alamin => Cobamide coenzyme. ATP + Cob(I)alamin <=> Triphosphate + Cobamide coenzyme (R01492, EC 2.5.1.17). Catalysed by cob(I)alamin adenosyltransferase: mmab.
* Pyridoxine <=> Pyridoxine phosphate. ATP + Pyridoxine <=> ADP + Pyridoxine phosphate (R01909, EC 2.7.1.35). Catalysed by pyridoxine kinase: 117441873, 117466880.
* Pyridoxine <=> Pyridoxine phosphate. Pyridoxine + Orthophosphate <=> Pyridoxine phosphate + H2O (R01911, EC 3.1.3.74). Catalysed by pyridoxal phosphatase: pdxp; pyridoxal phosphate phosphatase PHOSPHO2: phospho2.
* 3-(4-Hydroxyphenyl)pyruvate => Homogentisate. 3-(4-Hydroxyphenyl)pyruvate + Oxygen <=> Homogentisate + CO2 (R02521, EC 1.13.11.27). Catalysed by 4-hydroxyphenylpyruvate dioxygenase: hpdb (117452753), hpda (117458049).
* L-Cysteine => [Enzyme]-S-sulfanylcysteine. [Enzyme]-cysteine + L-Cysteine <=> [Enzyme]-S-sulfanylcysteine + L-Alanine (R07460, EC 2.8.1.7). Catalysed by cysteine desulfurase: nfs1 (117446667).
* Retinol <=> Retinal. Retinol + NADP+ <=> Retinal + NADPH + H+ (R08379, EC 1.1.1.300). Catalysed by short-chain dehydrogenase/reductase 3: dhrs3b (117447325); retinol dehydrogenase 13: 117465170.
* 7,8-Dihydrobiopterin => Tetrahydrobiopterin. Tetrahydrobiopterin + NADP+ <=> 7,8-Dihydrobiopterin + NADPH + H+ (R11765, EC 1.5.1.3). Catalysed by dihydrofolate reductase: dhfr.
* THF-polyglutamate => Tetrahydrofolate. THF-polyglutamate + (n-1) H2O <=> Tetrahydrofolate + (n-1) L-Glutamate (R04242, EC 3.4.19.9). Catalysed by gamma-glutamyl hydrolase: 117446089.

Name of this pathway: Biosynthesis of cofactors - Pseudochaenichthys georgianus (South Georgia icefish)
KEGG pathway pgeo01240
Class: Pathway map

Modules complete in this genome
* Ubiquinone biosynthesis, eukaryotes, 4-hydroxybenzoate + polyprenyl-PP => ubiquinone (M00128)
* Adenine ribonucleotide biosynthesis, IMP => ADP,ATP (M00049)
* Pyrimidine ribonucleotide biosynthesis, UMP => UDP/UTP,CDP/CTP (M00052)
* C1-unit interconversion, eukaryotes (M00141)
* Glutathione biosynthesis, glutamate => glutathione (M00118)
* Coenzyme A biosynthesis, pantothenate => CoA (M00120)
* Heme biosynthesis, animals and fungi, glycine => heme (M00868)
* Tetrahydrobiopterin biosynthesis, GTP => BH4 (M00842)
* NAD biosynthesis, tryptophan => quinolinate => NAD (M00912)
